Pathway: Metabolic pathways - Aneurinibacillus thermoaerophilus (part 2 of 7)
KEGG pathway athe01100
Organism: Aneurinibacillus thermoaerophilus (Prokaryotes > Bacteria > Bacilli > Aneurinibacillus)
Projected from a reference pathway through KEGG orthologs, so not all of it need apply to this organism.

Ornithine biosynthesis, glutamate => ornithine (module M00028, complete in this genome)
2) N-Acetyl-L-glutamate <=> N-Acetyl-L-glutamate 5-phosphate. ATP + N-Acetyl-L-glutamate <=> ADP + N-Acetyl-L-glutamate 5-phosphate (R02649, EC 2.7.2.8). Catalysed by acetylglutamate kinase: argB (K3F53_16830).
3) N-Acetyl-L-glutamate 5-phosphate <=> N-Acetyl-L-glutamate 5-semialdehyde. N-Acetyl-L-glutamate 5-semialdehyde + Orthophosphate + NADP+ <=> N-Acetyl-L-glutamate 5-phosphate + NADPH + H+ (R03443, EC 1.2.1.38). Catalysed by N-acetyl-gamma-glutamyl-phosphate reductase: argC (K3F53_16835).
4) N-Acetyl-L-glutamate 5-semialdehyde <=> N-Acetylornithine. N-Acetylornithine + 2-Oxoglutarate <=> N-Acetyl-L-glutamate 5-semialdehyde + L-Glutamate (R02283, EC 2.6.1.11). Catalysed by acetylornithine/N-succinyldiaminopimelate aminotransferase: K3F53_16825.
5) N-Acetylornithine <=> L-Ornithine. N-Acetylornithine + H2O <=> Acetate + L-Ornithine (R00669, EC 3.5.1.16). Catalysed by acetylornithine deacetylase: K3F53_02195.

Guanine ribonucleotide biosynthesis, IMP => GDP,GTP (module M00050, complete in this genome)
1) IMP <=> Xanthosine 5'-phosphate. IMP + NAD+ + H2O <=> Xanthosine 5'-phosphate + NADH + H+ (R01130, EC 1.1.1.205). Catalysed by IMP dehydrogenase: guaB (K3F53_00060).
2) Xanthosine 5'-phosphate <=> GMP. ATP + Xanthosine 5'-phosphate + Ammonia <=> AMP + Diphosphate + GMP (R01230, EC 6.3.5.2). Catalysed by GMP synthase (glutamine-hydrolysing): guaA (K3F53_02515). Alternatively: ATP + Xanthosine 5'-phosphate + L-Glutamine + H2O <=> AMP + Diphosphate + GMP + L-Glutamate (R01231, EC 6.3.5.2). Catalysed by GMP synthase (glutamine-hydrolysing): guaA.
3) GMP <=> GDP. ATP + GMP <=> ADP + GDP (R00332, EC 2.7.4.8). Catalysed by guanylate kinase: gmk (K3F53_11960).
4) GDP <=> GTP. ATP + GDP <=> ADP + GTP (R00330, EC 2.7.4.6). Catalysed by nucleoside-diphosphate kinase: ndk.

Pyrimidine ribonucleotide biosynthesis, UMP => UDP/UTP,CDP/CTP (module M00052, complete in this genome)
1) UMP <=> UDP. ATP + UMP <=> ADP + UDP (R00158, EC 2.7.4.22). Catalysed by uridylate kinase: pyrH (K3F53_11450).
2) UDP <=> UTP. ATP + UDP <=> ADP + UTP (R00156, EC 2.7.4.6). Catalysed by nucleoside-diphosphate kinase: ndk.
3) UTP <=> CTP. ATP + UTP + Ammonia <=> ADP + Orthophosphate + CTP (R00571, EC 6.3.4.2). Catalysed by CTP synthase: K3F53_17690. Alternatively: ATP + UTP + L-Glutamine + H2O <=> ADP + Orthophosphate + CTP + L-Glutamate (R00573, EC 6.3.4.2). Catalysed by CTP synthase: K3F53_17690.
4) CTP <=> CDP. ATP + CDP <=> ADP + CTP (R00570, EC 2.7.4.6). Catalysed by nucleoside-diphosphate kinase: ndk.

NAD biosynthesis, aspartate => quinolinate => NAD (module M00115, complete in this genome)
1) L-Aspartate <=> Iminoaspartate. L-Aspartate + Oxygen <=> Iminoaspartate + Hydrogen peroxide (R00481, EC 1.4.3.16). Catalysed by L-aspartate oxidase: nadB (K3F53_00645).
2) Iminoaspartate <=> Quinolinate. Quinolinate + 2 H2O + Orthophosphate <=> Iminoaspartate + Glycerone phosphate (R04292, EC 2.5.1.72). Catalysed by quinolinate synthase: nadA (K3F53_00640).
3) Quinolinate <=> Nicotinate D-ribonucleotide. Nicotinate D-ribonucleotide + Diphosphate + CO2 <=> Quinolinate + 5-Phospho-alpha-D-ribose 1-diphosphate (R03348, EC 2.4.2.19). Catalysed by nicotinate-nucleotide pyrophosphorylase (carboxylating): nadC (K3F53_00650).
4) Nicotinate D-ribonucleotide <=> Deamino-NAD+. ATP + Nicotinate D-ribonucleotide <=> Diphosphate + Deamino-NAD+ (R03005, EC 2.7.7.18). Catalysed by nicotinate-nucleotide adenylyltransferase: K3F53_13730.
5) Deamino-NAD+ <=> NAD+. ATP + Deamino-NAD+ + Ammonia <=> AMP + Diphosphate + NAD+ (R00189, EC 6.3.1.5). Catalysed by NAD+ synthase: nadE (K3F53_08435).

Pentose phosphate pathway, non-oxidative phase, fructose-6P => ribose-5P (module M00007, complete in this genome)
1) D-Fructose 6-phosphate + D-Glyceraldehyde 3-phosphate <=> D-Erythrose 4-phosphate + D-Xylulose 5-phosphate (R01067, EC 2.2.1.1). Catalysed by transketolase: tkt (K3F53_08545), K3F53_16845, K3F53_16850.
2) D-Erythrose 4-phosphate + D-Fructose 6-phosphate <=> Sedoheptulose 7-phosphate + D-Glyceraldehyde 3-phosphate. Sedoheptulose 7-phosphate + D-Glyceraldehyde 3-phosphate <=> D-Erythrose 4-phosphate + D-Fructose 6-phosphate (R08575, EC 2.2.1.2). Catalysed by transaldolase: fsa (K3F53_17675).
3) Sedoheptulose 7-phosphate + D-Glyceraldehyde 3-phosphate <=> D-Ribose 5-phosphate + D-Xylulose 5-phosphate (R01641, EC 2.2.1.1). Catalysed by transketolase: tkt, K3F53_16845, K3F53_16850.
4) D-Xylulose 5-phosphate <=> D-Ribulose 5-phosphate. D-Ribulose 5-phosphate <=> D-Xylulose 5-phosphate (R01529, EC 5.1.3.1). Catalysed by ribulose-phosphate 3-epimerase: rpe (K3F53_11905).
5) D-Ribulose 5-phosphate <=> D-Ribose 5-phosphate. D-Ribose 5-phosphate <=> D-Ribulose 5-phosphate (R01056, EC 5.3.1.6). Catalysed by ribose 5-phosphate isomerase B: rpiB (K3F53_17580).

Coenzyme A biosynthesis, pantothenate => CoA (module M00120, complete in this genome)
1) Pantothenate <=> D-4'-Phosphopantothenate. ATP + Pantothenate <=> ADP + D-4'-Phosphopantothenate (R03018, EC 2.7.1.33). Catalysed by type III pantothenate kinase: K3F53_00655.
2) D-4'-Phosphopantothenate <=> (R)-4'-Phosphopantothenoyl-L-cysteine. CTP + D-4'-Phosphopantothenate + L-Cysteine <=> CMP + Diphosphate + (R)-4'-Phosphopantothenoyl-L-cysteine (R04231, EC 6.3.2.5). Catalysed by phosphopantothenoylcysteine decarboxylase / phosphopantothenate---cysteine ligase: coaBC (K3F53_11950).
3) (R)-4'-Phosphopantothenoyl-L-cysteine <=> Pantetheine 4'-phosphate. (R)-4'-Phosphopantothenoyl-L-cysteine <=> Pantetheine 4'-phosphate + CO2 (R03269, EC 4.1.1.36). Catalysed by phosphopantothenoylcysteine decarboxylase / phosphopantothenate---cysteine ligase: coaBC.
4) Pantetheine 4'-phosphate <=> Dephospho-CoA. ATP + Pantetheine 4'-phosphate <=> Diphosphate + Dephospho-CoA (R03035, EC 2.7.7.3). Catalysed by pantetheine-phosphate adenylyltransferase: coaD (K3F53_11865).
5) Dephospho-CoA <=> CoA. ATP + Dephospho-CoA <=> ADP + CoA (R00130, EC 2.7.1.24). Catalysed by dephospho-CoA kinase: coaE (K3F53_04215).

Biotin biosynthesis, pimeloyl-ACP/CoA => biotin (module M00123, complete in this genome)
1) Pimeloyl-[acyl-carrier protein] <=> 8-Amino-7-oxononanoate. Pimeloyl-[acyl-carrier protein] + L-Alanine <=> 8-Amino-7-oxononanoate + Acyl-carrier protein + CO2 (R10124, EC 2.3.1.47). Catalysed by 8-amino-7-oxononanoate synthase: bioF (K3F53_13170).
2) New starting compound: Pimeloyl-CoA <=> 8-Amino-7-oxononanoate. Pimeloyl-CoA + L-Alanine <=> 8-Amino-7-oxononanoate + CoA + CO2 (R03210, EC 2.3.1.47). Catalysed by 8-amino-7-oxononanoate synthase: bioF.
3) 8-Amino-7-oxononanoate <=> 7,8-Diaminononanoate. S-Adenosyl-L-methionine + 8-Amino-7-oxononanoate <=> S-Adenosyl-4-methylthio-2-oxobutanoate + 7,8-Diaminononanoate (R03231, EC 2.6.1.62). Catalysed by adenosylmethionine---8-amino-7-oxononanoate aminotransferase: bioA (K3F53_06900).
4) 7,8-Diaminononanoate <=> Dethiobiotin. ATP + 7,8-Diaminononanoate + CO2 <=> ADP + Orthophosphate + Dethiobiotin (R03182, EC 6.3.3.3). Catalysed by dethiobiotin synthetase: bioD (K3F53_06905).
5) Dethiobiotin <=> Biotin. Dethiobiotin + Sulfur donor + 2 S-Adenosyl-L-methionine + 2 e- + 2 H+ <=> Biotin + 2 L-Methionine + 2 5'-Deoxyadenosine (R01078, EC 2.8.1.6). Catalysed by biotin synthase: bioB (K3F53_15085).

Molybdenum cofactor biosynthesis, GTP => molybdenum cofactor (module M00880, complete in this genome)
1) GTP <=> (8S)-3',8-Cyclo-7,8-dihydroguanosine 5'-triphosphate. GTP + S-Adenosyl-L-methionine + Reduced acceptor <=> (8S)-3',8-Cyclo-7,8-dihydroguanosine 5'-triphosphate + 5'-Deoxyadenosine + L-Methionine + Acceptor (R09394, EC 4.1.99.22). Catalysed by GTP 3',8-cyclase: moaA (K3F53_04790).
2) (8S)-3',8-Cyclo-7,8-dihydroguanosine 5'-triphosphate <=> Precursor Z. (8S)-3',8-Cyclo-7,8-dihydroguanosine 5'-triphosphate + H2O <=> Precursor Z + Diphosphate (R11372, EC 4.6.1.17). Catalysed by cyclic pyranopterin monophosphate synthase: moaC (K3F53_04795).
3) Precursor Z <=> Molybdopterin. Precursor Z + 2 Thiocarboxy-[sulfur-carrier protein] <=> Molybdopterin + 2 Sulfur-carrier protein (R09395, EC 2.8.1.12). Catalysed by molybdopterin synthase catalytic subunit: K3F53_09610.
4) Molybdopterin <=> Adenylated molybdopterin. ATP + Molybdopterin <=> Diphosphate + Adenylated molybdopterin (R09726, EC 2.7.7.75). Catalysed by molybdopterin adenylyltransferase: K3F53_09670; molybdopterin adenylyltransferase: K3F53_02495.
5) Adenylated molybdopterin <=> Molybdoenzyme molybdenum cofactor. Adenylated molybdopterin + Molybdate <=> Molybdoenzyme molybdenum cofactor + AMP + H2O (R09735, EC 2.10.1.1). Catalysed by molybdopterin molybdotransferase: K3F53_09620.

Adenine ribonucleotide biosynthesis, IMP => ADP,ATP (module M00049, complete in this genome)
1) IMP <=> N6-(1,2-Dicarboxyethyl)-AMP. GTP + IMP + L-Aspartate <=> GDP + Orthophosphate + N6-(1,2-Dicarboxyethyl)-AMP (R01135, EC 6.3.4.4). Catalysed by adenylosuccinate synthase: K3F53_18605.
2) N6-(1,2-Dicarboxyethyl)-AMP <=> AMP. N6-(1,2-Dicarboxyethyl)-AMP <=> Fumarate + AMP (R01083, EC 4.3.2.2). Catalysed by adenylosuccinate lyase: purB.
3) AMP <=> ADP. ATP + AMP <=> 2 ADP (R00127, EC 2.7.4.3). Catalysed by adenylate kinase: K3F53_01250.
4) ADP <=> ATP. ATP + NDP <=> ADP + Nucleoside triphosphate (R00331, EC 2.7.4.6). Catalysed by nucleoside-diphosphate kinase: ndk.

Polyamine biosynthesis, arginine => agmatine => putrescine => spermidine (module M00133, complete in this genome)
1) L-Arginine <=> Agmatine. L-Arginine <=> Agmatine + CO2 (R00566, EC 4.1.1.19). Catalysed by arginine decarboxylase: K3F53_12350.
2) Agmatine <=> Putrescine. Agmatine + H2O <=> Putrescine + Urea (R01157, EC 3.5.3.11). Catalysed by agmatinase: speB (K3F53_01725), speB (K3F53_02695), speB (K3F53_17850).
3) New starting compound: S-Adenosyl-L-methionine <=> S-Adenosylmethioninamine. S-Adenosyl-L-methionine + H+ <=> S-Adenosylmethioninamine + CO2 (R00178, EC 4.1.1.50). Catalysed by S-adenosylmethionine decarboxylase: speD (K3F53_09720), speD (K3F53_12320).
4) S-Adenosylmethioninamine + Putrescine <=> Spermidine. S-Adenosylmethioninamine + Putrescine <=> 5'-Methylthioadenosine + Spermidine (R01920, EC 2.5.1.16). Catalysed by spermidine synthase: speE (K3F53_17855), speE (K3F53_18235).

Histidine degradation, histidine => N-formiminoglutamate => glutamate (module M00045, complete in this genome)
1) L-Histidine <=> Urocanate. L-Histidine <=> Urocanate + Ammonia (R01168, EC 4.3.1.3). Catalysed by histidine ammonia-lyase: hutH (K3F53_18260).
2) Urocanate <=> 4-Imidazolone-5-propanoate. 4-Imidazolone-5-propanoate <=> Urocanate + H2O (R02914, EC 4.2.1.49). Catalysed by urocanate hydratase: hutU (K3F53_13150).
3) 4-Imidazolone-5-propanoate <=> N-Formimino-L-glutamate. 4-Imidazolone-5-propanoate + H2O <=> N-Formimino-L-glutamate (R02288, EC 3.5.2.7). Catalysed by imidazolonepropionase: hutI (K3F53_13145).
4) N-Formimino-L-glutamate <=> N-Formyl-L-glutamate. Reaction R02286. No gene is listed for this step.
5) N-Formyl-L-glutamate <=> L-Glutamate. Reaction R00525. No gene is listed for this step.
Alternative to steps 4-5: N-Formimino-L-glutamate <=> L-Glutamate. N-Formimino-L-glutamate + H2O <=> L-Glutamate + Formamide (R02285, EC 3.5.3.8). Catalysed by formiminoglutamase: K3F53_13155, hutG (K3F53_14070).

Glycine cleavage system (module M00621, complete in this genome)
1) Glycine + Lipoylprotein <=> [Protein]-S8-aminomethyldihydrolipoyllysine + CO2 (R03425, EC 1.4.4.2). Catalysed by glycine cleavage system P protein (glycine dehydrogenase) subunit 1: gcvPA (K3F53_12695); glycine cleavage system P protein (glycine dehydrogenase) subunit 2: gcvPB (K3F53_12690).
2) [Protein]-S8-aminomethyldihydrolipoyllysine + Tetrahydrofolate <=> Dihydrolipoylprotein + 5,10-Methylenetetrahydrofolate + Ammonia (R04125, EC 2.1.2.10). Catalysed by glycine cleavage system T protein (aminomethyltransferase): gcvT (K3F53_12705).
3) Dihydrolipoylprotein <=> Lipoylprotein. Dihydrolipoylprotein + NAD+ <=> Lipoylprotein + NADH + H+ (R03815, EC 1.8.1.4). Catalysed by dihydrolipoyl dehydrogenase: lpdA.
4) From the substrate of step 2: Glycine + Tetrahydrofolate <=> Ammonia + 5,10-Methylenetetrahydrofolate. Glycine + Tetrahydrofolate + NAD+ <=> 5,10-Methylenetetrahydrofolate + Ammonia + CO2 + NADH + H+ (R01221, EC 1.4.1.27). Catalysed by glycine cleavage system P protein (glycine dehydrogenase) subunit 1: gcvPA; glycine cleavage system P protein (glycine dehydrogenase) subunit 2: gcvPB; dihydrolipoyl dehydrogenase: lpdA; glycine cleavage system T protein (aminomethyltransferase): gcvT; glycine cleavage system H protein: gcvH (K3F53_12700), gcvH (K3F53_15775).

Leucine biosynthesis, 2-oxoisovalerate => 2-oxoisocaproate (module M00432, complete in this genome)
1) 3-Methyl-2-oxobutanoic acid + Acetyl-CoA <=> alpha-Isopropylmalate. alpha-Isopropylmalate + CoA <=> Acetyl-CoA + 3-Methyl-2-oxobutanoic acid + H2O (R01213, EC 2.3.3.13). Catalysed by 2-isopropylmalate synthase: cimA (K3F53_04610), K3F53_15360.
2) alpha-Isopropylmalate => (2R,3S)-3-Isopropylmalate. alpha-Isopropylmalate <=> 2-Isopropylmaleate + H2O (R03968, EC 4.2.1.33). Catalysed by 3-isopropylmalate/(R)-2-methylmalate dehydratase large subunit: leuC (K3F53_08325); 3-isopropylmalate/(R)-2-methylmalate dehydratase small subunit: leuD (K3F53_08320). Then: (2R,3S)-3-Isopropylmalate <=> 2-Isopropylmaleate + H2O (R04001, EC 4.2.1.33). Catalysed by 3-isopropylmalate/(R)-2-methylmalate dehydratase large subunit: leuC; 3-isopropylmalate/(R)-2-methylmalate dehydratase small subunit: leuD.
3) (2R,3S)-3-Isopropylmalate <=> 4-Methyl-2-oxopentanoate. (2R,3S)-3-Isopropylmalate + NAD+ <=> (2S)-2-Isopropyl-3-oxosuccinate + NADH + H+ (R04426, EC 1.1.1.85). Catalysed by 3-isopropylmalate dehydrogenase: leuB (K3F53_15355). Then: 4-Methyl-2-oxopentanoate + CO2 <=> (2S)-2-Isopropyl-3-oxosuccinate (R01652). Non-enzymatic.

Fatty acid biosynthesis, initiation (module M00082, complete in this genome)
1) Acetyl-CoA <=> Malonyl-CoA. ATP + Acetyl-CoA + HCO3- <=> ADP + Orthophosphate + Malonyl-CoA (R00742, EC 6.4.1.2). Catalysed by acetyl-CoA carboxylase, biotin carboxylase subunit: K3F53_10290, K3F53_12230, accC (K3F53_12500); acetyl-CoA carboxylase carboxyl transferase subunit alpha: K3F53_04120; acetyl-CoA carboxylase carboxyl transferase subunit beta: accD (K3F53_04115); acetyl-CoA carboxylase biotin carboxyl carrier protein: K3F53_10295, K3F53_12225, accB (K3F53_12505).
2) Malonyl-CoA <=> Malonyl-[acyl-carrier protein]. Malonyl-CoA + Acyl-carrier protein <=> CoA + Malonyl-[acyl-carrier protein] (R01626, EC 2.3.1.39). Catalysed by [acyl-carrier-protein] S-malonyltransferase: fabD (K3F53_11805).
3) From the substrate of step 1: Acetyl-CoA <=> Acetyl-[acyl-carrier protein]. Reaction R01624. No gene is listed for this step.
4) Acetyl-[acyl-carrier protein] + Malonyl-[acyl-carrier protein] <=> Acetoacetyl-[acp]. Acetyl-[acyl-carrier protein] + Malonyl-[acyl-carrier protein] <=> Acetoacetyl-[acp] + CO2 + Acyl-carrier protein (R04355, EC 2.3.1.179). Catalysed by 3-oxoacyl-[acyl-carrier-protein] synthase II: K3F53_10795, fabF (K3F53_11790), K3F53_14310.
Alternative to steps 3-4: Acetyl-CoA + Malonyl-[acyl-carrier protein] <=> Acetoacetyl-[acp]. Acetyl-CoA + Malonyl-[acyl-carrier protein] <=> Acetoacetyl-[acp] + CoA + CO2 (R10707, EC 2.3.1.180). Catalysed by 3-oxoacyl-[acyl-carrier-protein] synthase III: K3F53_10340, K3F53_11810.

Lipoic acid biosynthesis, plants and bacteria, octanoyl-ACP => dihydrolipoyl-E2/H (module M00881, complete in this genome)
1) Octanoyl-[acp] <=> [Lipoyl-carrier protein E2]-N6-octanoyl-L-lysine. Octanoyl-[acp] + Lipoyl-carrier protein E2 <=> [Lipoyl-carrier protein E2]-N6-octanoyl-L-lysine + Acyl-carrier protein (R12427, EC 2.3.1.181). Catalysed by lipoyl(octanoyl) transferase: lipB (K3F53_15045).
2) [Lipoyl-carrier protein E2]-N6-octanoyl-L-lysine <=> Enzyme N6-(dihydrolipoyl)lysine. [Lipoyl-carrier protein E2]-N6-octanoyl-L-lysine + [Fe-S] cluster scaffold protein carrying a [4Fe-4S]2+ cluster + 2 S-Adenosyl-L-methionine + 2 Reduced [2Fe-2S] ferredoxin + 8 H+ <=> Enzyme N6-(dihydrolipoyl)lysine + [Fe-S] cluster scaffold protein + 2 Hydrogen sulfide + 4 Fe2+ + 2 L-Methionine + 2 5'-Deoxyadenosine + 2 Oxidized [2Fe-2S] ferredoxin (R12423, EC 2.8.1.8). Catalysed by lipoyl synthase: lipA (K3F53_15020), lipA (K3F53_15560).
3) From the substrate of step 1: Octanoyl-[acp] <=> [Glycine cleavage system H]-N6-octanoyl-L-lysine. Octanoyl-[acp] + Glycine cleavage system H <=> [Glycine cleavage system H]-N6-octanoyl-L-lysine + Acyl-carrier protein (R12428, EC 2.3.1.181). Catalysed by lipoyl(octanoyl) transferase: lipB; lipoyl(octanoyl) transferase: K3F53_12675.
4) [Glycine cleavage system H]-N6-octanoyl-L-lysine <=> Dihydrolipoylprotein. [Glycine cleavage system H]-N6-octanoyl-L-lysine + [Fe-S] cluster scaffold protein carrying a [4Fe-4S]2+ cluster + 2 S-Adenosyl-L-methionine + 2 Reduced [2Fe-2S] ferredoxin + 8 H+ <=> Dihydrolipoylprotein + [Fe-S] cluster scaffold protein + 2 Hydrogen sulfide + 4 Fe2+ + 2 L-Methionine + 2 5'-Deoxyadenosine + 2 Oxidized [2Fe-2S] ferredoxin (R12424, EC 2.8.1.8). Catalysed by lipoyl synthase: lipA.

Proline metabolism (module M00972, complete in this genome)
1) L-Ornithine <=> L-Glutamate 5-semialdehyde. L-Ornithine + 2-Oxoglutarate <=> L-Glutamate 5-semialdehyde + L-Glutamate (R00667, EC 2.6.1.13). Catalysed by ornithine--oxo-acid transaminase: K3F53_16005.
2) L-Glutamate 5-semialdehyde <=> (S)-1-Pyrroline-5-carboxylate. L-Glutamate 5-semialdehyde <=> (S)-1-Pyrroline-5-carboxylate + H2O (R03314). Non-enzymatic.
3) (S)-1-Pyrroline-5-carboxylate <=> L-Proline. L-Proline + NAD+ <=> (S)-1-Pyrroline-5-carboxylate + NADH + H+ (R01248, EC 1.5.1.2). Catalysed by pyrroline-5-carboxylate reductase: proC (K3F53_15865). Alternatively: L-Proline + NADP+ <=> (S)-1-Pyrroline-5-carboxylate + NADPH + H+ (R01251, EC 1.5.1.2). Catalysed by pyrroline-5-carboxylate reductase: proC.
4) L-Proline <=> (S)-1-Pyrroline-5-carboxylate. L-Proline + Quinone <=> (S)-1-Pyrroline-5-carboxylate + Hydroquinone (R01253, EC 1.5.5.2). Catalysed by proline dehydrogenase: K3F53_08270, K3F53_15175.

Thiamine salvage pathway, HMP/HET => TMP (module M00899, complete in this genome)
1) 5-(2-Hydroxyethyl)-4-methylthiazole <=> 4-Methyl-5-(2-phosphooxyethyl)thiazole. ATP + 5-(2-Hydroxyethyl)-4-methylthiazole <=> ADP + 4-Methyl-5-(2-phosphooxyethyl)thiazole (R04448, EC 2.7.1.50). Catalysed by hydroxyethylthiazole kinase: thiM (K3F53_08280).
2) New starting compound: 4-Amino-5-hydroxymethyl-2-methylpyrimidine <=> 4-Amino-2-methyl-5-(phosphooxymethyl)pyrimidine. ATP + 4-Amino-5-hydroxymethyl-2-methylpyrimidine <=> ADP + 4-Amino-2-methyl-5-(phosphooxymethyl)pyrimidine (R03471, EC 2.7.1.49). Catalysed by hydroxymethylpyrimidine/phosphomethylpyrimidine kinase: thiD (K3F53_12955).
3) 4-Amino-2-methyl-5-(phosphooxymethyl)pyrimidine <=> 4-Amino-5-hydroxymethyl-2-methylpyrimidine diphosphate. ATP + 4-Amino-2-methyl-5-(phosphooxymethyl)pyrimidine <=> ADP + 4-Amino-5-hydroxymethyl-2-methylpyrimidine diphosphate (R04509, EC 2.7.4.7). Catalysed by hydroxymethylpyrimidine/phosphomethylpyrimidine kinase: thiD.
4) 4-Amino-5-hydroxymethyl-2-methylpyrimidine diphosphate + 4-Methyl-5-(2-phosphooxyethyl)thiazole <=> Thiamin monophosphate. 4-Amino-5-hydroxymethyl-2-methylpyrimidine diphosphate + 4-Methyl-5-(2-phosphooxyethyl)thiazole <=> Diphosphate + Thiamin monophosphate (R03223, EC 2.5.1.3). Catalysed by thiamine-phosphate pyrophosphorylase: thiE (K3F53_08285).

C10-C20 isoprenoid biosynthesis, bacteria (module M00364, complete in this genome)
1) Dimethylallyl diphosphate + Isopentenyl diphosphate <=> Geranyl diphosphate. Dimethylallyl diphosphate + Isopentenyl diphosphate <=> Diphosphate + Geranyl diphosphate (R01658, EC 2.5.1.1). Catalysed by geranylgeranyl diphosphate synthase, type II: K3F53_12455.
2) Geranyl diphosphate + Isopentenyl diphosphate <=> trans,trans-Farnesyl diphosphate. Geranyl diphosphate + Isopentenyl diphosphate <=> Diphosphate + trans,trans-Farnesyl diphosphate (R02003, EC 2.5.1.10). Catalysed by geranylgeranyl diphosphate synthase, type II: K3F53_12455.
3) trans,trans-Farnesyl diphosphate + Isopentenyl diphosphate <=> Geranylgeranyl diphosphate. trans,trans-Farnesyl diphosphate + Isopentenyl diphosphate <=> Diphosphate + Geranylgeranyl diphosphate (R02061, EC 2.5.1.29). Catalysed by geranylgeranyl diphosphate synthase, type II: K3F53_12455.

Proline biosynthesis, glutamate => proline (module M00015, complete in this genome)
1) L-Glutamate <=> L-Glutamyl 5-phosphate. ATP + L-Glutamate <=> ADP + L-Glutamyl 5-phosphate (R00239, EC 2.7.2.11). Catalysed by glutamate 5-kinase: proB (K3F53_15855).
2) L-Glutamyl 5-phosphate <=> L-Glutamate 5-semialdehyde. L-Glutamate 5-semialdehyde + Orthophosphate + NADP+ <=> L-Glutamyl 5-phosphate + NADPH + H+ (R03313, EC 1.2.1.41). Catalysed by glutamate-5-semialdehyde dehydrogenase: K3F53_15860.
3) L-Glutamate 5-semialdehyde <=> (S)-1-Pyrroline-5-carboxylate. L-Glutamate 5-semialdehyde <=> (S)-1-Pyrroline-5-carboxylate + H2O (R03314). Non-enzymatic.
4) (S)-1-Pyrroline-5-carboxylate <=> L-Proline. Reaction R01251 (proC), as in step 3 of module M00972.

Pyruvate oxidation, pyruvate => acetyl-CoA (module M00307, complete in this genome)
1) Pyruvate + Thiamin diphosphate => 2-(alpha-Hydroxyethyl)thiamine diphosphate. Pyruvate + Thiamin diphosphate <=> 2-(alpha-Hydroxyethyl)thiamine diphosphate + CO2 (R00014, EC 1.2.4.1, 2.2.1.6). Catalysed by pyruvate dehydrogenase E1 component subunit alpha: pdhA (K3F53_13815); pyruvate dehydrogenase E1 component subunit beta: K3F53_13810; acetolactate synthase I/II/III large subunit: K3F53_14270, ilvB; acetolactate synthase I/III small subunit: ilvN.
2) 2-(alpha-Hydroxyethyl)thiamine diphosphate + Enzyme N6-(lipoyl)lysine <=> [Dihydrolipoyllysine-residue acetyltransferase] S-acetyldihydrolipoyllysine + Thiamin diphosphate (R03270, EC 1.2.4.1). Catalysed by pyruvate dehydrogenase E1 component subunit alpha: pdhA; pyruvate dehydrogenase E1 component subunit beta: K3F53_13810.
3) [Dihydrolipoyllysine-residue acetyltransferase] S-acetyldihydrolipoyllysine => Acetyl-CoA + Enzyme N6-(dihydrolipoyl)lysine. Acetyl-CoA + Enzyme N6-(dihydrolipoyl)lysine <=> CoA + [Dihydrolipoyllysine-residue acetyltransferase] S-acetyldihydrolipoyllysine (R02569, EC 2.3.1.12). Catalysed by pyruvate dehydrogenase E2 component (dihydrolipoyllysine-residue acetyltransferase): K3F53_13805, K3F53_15030.
Alternative to steps 1-3: Pyruvate <=> Acetyl-CoA. Pyruvate + CoA + NAD+ <=> Acetyl-CoA + CO2 + NADH + H+ (R00209, EC 1.2.1.104). Catalysed by pyruvate dehydrogenase E1 component subunit alpha: pdhA; pyruvate dehydrogenase E1 component subunit beta: K3F53_13810; dihydrolipoyl dehydrogenase: lpdA; pyruvate dehydrogenase E2 component (dihydrolipoyllysine-residue acetyltransferase): K3F53_13805, K3F53_15030. Alternatively: 2 Reduced ferredoxin + Acetyl-CoA + CO2 + 2 H+ <=> 2 Oxidized ferredoxin + Pyruvate + CoA (R01196, EC 1.2.7.11). Catalysed by 2-oxoglutarate/2-oxoacid ferredoxin oxidoreductase subunit alpha: K3F53_06940; 2-oxoglutarate/2-oxoacid ferredoxin oxidoreductase subunit beta: K3F53_06945.
4) Enzyme N6-(dihydrolipoyl)lysine <=> Enzyme N6-(lipoyl)lysine. Reaction R07618 (lpdA), as in step 6 of module M00009.

Phosphatidylethanolamine (PE) biosynthesis, PA => PS => PE (module M00093, complete in this genome)
1) Phosphatidate <=> CDP-diacylglycerol. CTP + Phosphatidate <=> Diphosphate + CDP-diacylglycerol (R01799, EC 2.7.7.41). Catalysed by phosphatidate cytidylyltransferase: K3F53_11435.
2) CDP-diacylglycerol <=> Phosphatidylserine. CDP-diacylglycerol + L-Serine <=> CMP + Phosphatidylserine (R01800, EC 2.7.8.8). Catalysed by CDP-diacylglycerol---serine O-phosphatidyltransferase: pssA (K3F53_00800), pssA (K3F53_03225).
3) Phosphatidylserine <=> Phosphatidylethanolamine. Phosphatidylserine <=> Phosphatidylethanolamine + CO2 (R02055, EC 4.1.1.65). Catalysed by phosphatidylserine decarboxylase: asd (K3F53_04330).

Arginine biosynthesis, ornithine => arginine (module M00844, complete in this genome)
1) Carbamoyl phosphate + L-Ornithine <=> L-Citrulline. Carbamoyl phosphate + L-Ornithine <=> Orthophosphate + L-Citrulline (R01398, EC 2.1.3.3). Catalysed by ornithine carbamoyltransferase: argF (K3F53_16810).
2) L-Citrulline + L-Aspartate <=> N-(L-Arginino)succinate. ATP + L-Citrulline + L-Aspartate <=> AMP + Diphosphate + N-(L-Arginino)succinate (R01954, EC 6.3.4.5). Catalysed by argininosuccinate synthase: K3F53_16790.
3) N-(L-Arginino)succinate <=> L-Arginine + Fumarate. N-(L-Arginino)succinate <=> Fumarate + L-Arginine (R01086, EC 4.3.2.1). Catalysed by argininosuccinate lyase: argH (K3F53_16785).

GDP-Man biosynthesis, Fru-6P => GDP-Man (module M01000, complete in this genome)
1) D-Fructose 6-phosphate <=> D-Mannose 6-phosphate. D-Mannose 6-phosphate <=> D-Fructose 6-phosphate (R00772, EC 5.3.1.8). Catalysed by mannose-6-phosphate isomerase: K3F53_08215.
2) D-Mannose 6-phosphate <=> D-Mannose 1-phosphate (R01818, EC 5.4.2.8). Catalysed by phosphomannomutase / phosphoglucomutase: K3F53_08235.
3) D-Mannose 1-phosphate <=> GDP-mannose. GTP + D-Mannose 1-phosphate <=> Diphosphate + GDP-mannose (R00885, EC 2.7.7.13). Catalysed by mannose-1-phosphate guanylyltransferase: K3F53_08220; mannose-1-phosphate guanylyltransferase: K3F53_08410.

Cysteine biosynthesis, serine => cysteine (module M00021, complete in this genome)
1) L-Serine <=> O-Acetyl-L-serine. L-Serine + Acetyl-CoA <=> O-Acetyl-L-serine + CoA (R00586, EC 2.3.1.30). Catalysed by serine O-acetyltransferase: cysE (K3F53_00830).
2) O-Acetyl-L-serine + Hydrogen sulfide <=> L-Cysteine. O-Acetyl-L-serine + Hydrogen sulfide <=> L-Cysteine + Acetate (R00897, EC 2.5.1.47). Catalysed by cysteine synthase: cysK (K3F53_00665).

UDP-GlcA/GalA biosynthesis, UDP-Glc => UDP-GlcA => UDP-GalA (module M00999, complete in this genome)
1) UDP-glucose <=> UDP-glucuronate. UDP-glucose + H2O + 2 NAD+ <=> UDP-glucuronate + 2 NADH + 2 H+ (R00286, EC 1.1.1.22). Catalysed by UDPglucose 6-dehydrogenase: K3F53_00430, K3F53_10260, K3F53_12875.
2) UDP-glucuronate <=> UDP-D-galacturonate (R01385, EC 5.1.3.6). Catalysed by UDP-glucuronate 4-epimerase: K3F53_17260.

UDP-ManNAcA biosynthesis, UDP-GlcNAc => UDP-ManNAcA (module M01014, complete in this genome)
1) UDP-N-acetyl-alpha-D-glucosamine <=> UDP-N-acetyl-D-mannosamine (R00420, EC 5.1.3.14). Catalysed by UDP-N-acetylglucosamine 2-epimerase (non-hydrolysing): wecB (K3F53_17560).
2) UDP-N-acetyl-D-mannosamine <=> UDP-N-acetyl-D-mannosaminouronate. UDP-N-acetyl-D-mannosamine + 2 NAD+ + H2O <=> UDP-N-acetyl-D-mannosaminouronate + 2 NADH + 2 H+ (R03317, EC 1.1.1.336). Catalysed by UDP-N-acetyl-D-mannosaminuronic acid dehydrogenase: K3F53_15255.

beta-Oxidation (module M00087, partly present)
1) Palmitoyl-CoA <=> trans-Hexadec-2-enoyl-CoA. Reaction R01279. No gene is listed for this step.
2) trans-Hexadec-2-enoyl-CoA <=> (S)-3-Hydroxyhexadecanoyl-CoA. (S)-3-Hydroxyhexadecanoyl-CoA <=> trans-Hexadec-2-enoyl-CoA + H2O (R04738, EC 4.2.1.17). Catalysed by enoyl-CoA hydratase: K3F53_10730; enoyl-CoA hydratase: K3F53_15140.
3) (S)-3-Hydroxyhexadecanoyl-CoA <=> 3-Oxopalmitoyl-CoA. (S)-3-Hydroxyhexadecanoyl-CoA + NAD+ <=> 3-Oxopalmitoyl-CoA + NADH + H+ (R04737, EC 1.1.1.35). Catalysed by 3-hydroxyacyl-CoA dehydrogenase: K3F53_08065.
4) 3-Oxopalmitoyl-CoA <=> Tetradecanoyl-CoA + Acetyl-CoA. Tetradecanoyl-CoA + Acetyl-CoA <=> CoA + 3-Oxopalmitoyl-CoA (R03991, EC 2.3.1.16). Catalysed by acetyl-CoA acyltransferase: K3F53_08070.
5) Tetradecanoyl-CoA <=> trans-Tetradec-2-enoyl-CoA. Reaction R03990. No gene is listed for this step.
6) trans-Tetradec-2-enoyl-CoA <=> (S)-3-Hydroxytetradecanoyl-CoA. (S)-3-Hydroxytetradecanoyl-CoA <=> trans-Tetradec-2-enoyl-CoA + H2O (R04740, EC 4.2.1.17). Catalysed by enoyl-CoA hydratase: K3F53_10730; enoyl-CoA hydratase: K3F53_15140.
7) (S)-3-Hydroxytetradecanoyl-CoA <=> 3-Oxotetradecanoyl-CoA. (S)-3-Hydroxytetradecanoyl-CoA + NAD+ <=> 3-Oxotetradecanoyl-CoA + NADH (R04739, EC 1.1.1.35). Catalysed by 3-hydroxyacyl-CoA dehydrogenase: K3F53_08065.
8) 3-Oxotetradecanoyl-CoA <=> Lauroyl-CoA + Acetyl-CoA. Lauroyl-CoA + Acetyl-CoA <=> CoA + 3-Oxotetradecanoyl-CoA (R03858, EC 2.3.1.16). Catalysed by acetyl-CoA acyltransferase: K3F53_08070.
9) Lauroyl-CoA <=> 2-trans-Dodecenoyl-CoA. Reaction R03857. No gene is listed for this step.
10) 2-trans-Dodecenoyl-CoA <=> (S)-3-Hydroxydodecanoyl-CoA. (S)-3-Hydroxydodecanoyl-CoA <=> 2-trans-Dodecenoyl-CoA + H2O (R04170, EC 4.2.1.17). Catalysed by enoyl-CoA hydratase: K3F53_10730; enoyl-CoA hydratase: K3F53_15140.
11) (S)-3-Hydroxydodecanoyl-CoA <=> 3-Oxododecanoyl-CoA. (S)-3-Hydroxydodecanoyl-CoA + NAD+ <=> 3-Oxododecanoyl-CoA + NADH + H+ (R04741, EC 1.1.1.35). Catalysed by 3-hydroxyacyl-CoA dehydrogenase: K3F53_08065.
12) 3-Oxododecanoyl-CoA <=> Decanoyl-CoA + Acetyl-CoA. Decanoyl-CoA + Acetyl-CoA <=> CoA + 3-Oxododecanoyl-CoA (R04742, EC 2.3.1.16). Catalysed by acetyl-CoA acyltransferase: K3F53_08070.
13) Decanoyl-CoA <=> trans-Dec-2-enoyl-CoA. Reaction R04754. No gene is listed for this step.
14) trans-Dec-2-enoyl-CoA <=> (S)-Hydroxydecanoyl-CoA. (S)-Hydroxydecanoyl-CoA <=> trans-Dec-2-enoyl-CoA + H2O (R04744, EC 4.2.1.17). Catalysed by enoyl-CoA hydratase: K3F53_10730; enoyl-CoA hydratase: K3F53_15140.
15) (S)-Hydroxydecanoyl-CoA <=> 3-Oxodecanoyl-CoA. (S)-Hydroxydecanoyl-CoA + NAD+ <=> 3-Oxodecanoyl-CoA + NADH + H+ (R04743, EC 1.1.1.35). Catalysed by 3-hydroxyacyl-CoA dehydrogenase: K3F53_08065.
16) 3-Oxodecanoyl-CoA <=> Octanoyl-CoA + Acetyl-CoA. Octanoyl-CoA + Acetyl-CoA <=> CoA + 3-Oxodecanoyl-CoA (R03778, EC 2.3.1.16). Catalysed by acetyl-CoA acyltransferase: K3F53_08070.
17) Octanoyl-CoA <=> trans-Oct-2-enoyl-CoA. Reaction R03777. No gene is listed for this step.
18) trans-Oct-2-enoyl-CoA <=> (S)-3-Hydroxyoctanoyl-CoA. (S)-3-Hydroxyoctanoyl-CoA <=> trans-Oct-2-enoyl-CoA + H2O (R04746, EC 4.2.1.17). Catalysed by enoyl-CoA hydratase: K3F53_10730; enoyl-CoA hydratase: K3F53_15140.
19) (S)-3-Hydroxyoctanoyl-CoA <=> 3-Oxooctanoyl-CoA. (S)-3-Hydroxyoctanoyl-CoA + NAD+ <=> 3-Oxooctanoyl-CoA + NADH + H+ (R04745, EC 1.1.1.35). Catalysed by 3-hydroxyacyl-CoA dehydrogenase: K3F53_08065.
20) 3-Oxooctanoyl-CoA <=> Hexanoyl-CoA + Acetyl-CoA. Hexanoyl-CoA + Acetyl-CoA <=> CoA + 3-Oxooctanoyl-CoA (R04747, EC 2.3.1.16). Catalysed by acetyl-CoA acyltransferase: K3F53_08070.
21) Hexanoyl-CoA <=> trans-Hex-2-enoyl-CoA. Hexanoyl-CoA + FAD <=> trans-Hex-2-enoyl-CoA + FADH2 (R04751, EC 1.3.8.1). Catalysed by butyryl-CoA dehydrogenase: K3F53_17715.
22) trans-Hex-2-enoyl-CoA <=> (S)-Hydroxyhexanoyl-CoA. (S)-Hydroxyhexanoyl-CoA <=> trans-Hex-2-enoyl-CoA + H2O (R04749, EC 4.2.1.17). Catalysed by enoyl-CoA hydratase: K3F53_10730.
23) (S)-Hydroxyhexanoyl-CoA <=> 3-Oxohexanoyl-CoA. (S)-Hydroxyhexanoyl-CoA + NAD+ <=> 3-Oxohexanoyl-CoA + NADH + H+ (R04748, EC 1.1.1.35). Catalysed by 3-hydroxyacyl-CoA dehydrogenase: K3F53_08065.
24) 3-Oxohexanoyl-CoA <=> Butanoyl-CoA + Acetyl-CoA. Acetyl-CoA + Butanoyl-CoA <=> CoA + 3-Oxohexanoyl-CoA (R01177, EC 2.3.1.16, 2.3.1.9). Catalysed by acetyl-CoA C-acetyltransferase: K3F53_09660, K3F53_10710, K3F53_17540, K3F53_17735; acetyl-CoA acyltransferase: K3F53_08070.
25) Butanoyl-CoA <=> Crotonoyl-CoA. Butanoyl-CoA + FAD <=> FADH2 + Crotonoyl-CoA (R01175, EC 1.3.8.1). Catalysed by butyryl-CoA dehydrogenase: K3F53_17715.
26) Crotonoyl-CoA <=> (S)-3-Hydroxybutanoyl-CoA. (S)-3-Hydroxybutanoyl-CoA <=> Crotonoyl-CoA + H2O (R03026, EC 4.2.1.150, 4.2.1.17). Catalysed by enoyl-CoA hydratase: K3F53_10730; short-chain-enoyl-CoA hydratase: K3F53_00295; enoyl-CoA hydratase: K3F53_15140.
27) (S)-3-Hydroxybutanoyl-CoA <=> Acetoacetyl-CoA. (S)-3-Hydroxybutanoyl-CoA + NAD+ <=> Acetoacetyl-CoA + NADH + H+ (R01975, EC 1.1.1.35). Catalysed by 3-hydroxyacyl-CoA dehydrogenase: K3F53_08065.
28) Acetoacetyl-CoA <=> Acetyl-CoA. 2 Acetyl-CoA <=> CoA + Acetoacetyl-CoA (R00238, EC 2.3.1.16, 2.3.1.9). Catalysed by acetyl-CoA C-acetyltransferase: K3F53_09660, K3F53_10710, K3F53_17540, K3F53_17735; acetyl-CoA acyltransferase: K3F53_08070.

Cobalamin biosynthesis, anaerobic, uroporphyrinogen III => sirohydrochlorin => cobyrinate a,c-diamide (module M00924, partly present)
1) Uroporphyrinogen III <=> Precorrin 2. 2 S-Adenosyl-L-methionine + Uroporphyrinogen III <=> 2 S-Adenosyl-L-homocysteine + Precorrin 2 (R03194, EC 2.1.1.107). Catalysed by uroporphyrin-III C-methyltransferase: cobA (K3F53_03305); uroporphyrinogen III methyltransferase / synthase: cobA, K3F53_14910.
